One subsystem of 2775506928_genes (wtscott31/megasphaera-mjr8396c-gem), a genome-scale metabolic model of an organism or community that the file does not name: 3 reactions and 1 gene.

reaction | equation | compartment | EC | gene rule | PMID
Uridine ribohydrolase | H2O + Uridine ⇌ Uracil + D-Ribose | cytosol | 3.2.2.3 | 2776383033 | -
Uridine ribohydrolase | H2O + Uridine ⇌ Uracil + beta-D-Ribofuranose | cytosol | 3.2.2.3 | 2776383033 | -
Cytidine ribohydrolase | H2O + Cytidine ⇌ D-Ribose + Cytosine | cytosol | 3.2.2.3 | 2776383033 | -

Subsystem: pyrimidine ribonucleosides salvage III